P3_C4 (Mvgnu/glyclact): Transport, Outer Membrane Porin
Organism: an organism or community that the file does not name
125 reactions and 3 genes.
The model file names no subsystems; reactions are grouped by the subsystem or pathway that their identifiers have in BiGG, VMH, KEGG or MetaCyc, so a group may be only a fragment of its pathway.

- 4-Hydroxy-benzyl alcohol [extracellular space] <=> 4-Hydroxy-benzyl alcohol [periplasm]. 4-hydroxy-benzyl alcohol transport via diffusion (extracellular to periplasm), encoded by ACBEEBDG_06909.
- Acetate [extracellular space] <=> Acetate [periplasm]. Acetate transport via diffusion (extracellular to periplasm), encoded by ACBEEBDG_06909.
- Butanesulfonate [extracellular space] <=> Butanesulfonate [periplasm]. Butanesulfonate transport via diffusion (extracellular to periplasm), encoded by ACBEEBDG_06909.
- Butyrate (n-C4:0) [extracellular space] <=> Butyrate (n-C4:0) [periplasm]. Butyrate transport via diffusion (extracellular to periplasm), encoded by ACBEEBDG_06909.
- Calcium [extracellular space] <=> Calcium [periplasm]. Calcium (Ca+2) transport via diffusion (extracellular to periplasm) (EC 3.6.3.8), encoded by ACBEEBDG_06909.
- Cadmium [extracellular space] <=> Cadmium [periplasm]. Cadmium (Cd+2) transport via diffusion (extracellular to periplasm), encoded by ACBEEBDG_06909.
- Chloride [extracellular space] <=> Chloride [periplasm]. Chloride (Cl-1) transport via diffusion (extracellular to periplasm), encoded by ACBEEBDG_06909.
- CO2 [extracellular space] <=> CO2 [periplasm]. CO2 transport via diffusion (extracellular to periplasm), encoded by ACBEEBDG_06909 (can also be spontaneous).
- Co2+ [extracellular space] <=> Co2+ [periplasm]. Cobalt (Co+2) transport via diffusion (extracellular to periplasm), encoded by ACBEEBDG_06909.
- Copper [extracellular space] <=> Copper [periplasm]. Copper (Cu+2) transport via diffusion (extracellular to periplasm), encoded by ACBEEBDG_06909.
- Cu+ [extracellular space] <=> Cu+ [periplasm]. Copper (Cu+1) transport via diffusion (extracellular to periplasm), encoded by ACBEEBDG_06909.
- Ethanesulfonate [extracellular space] <=> Ethanesulfonate [periplasm]. Ethanesulfonate transport via diffusion (extracellular to periplasm), encoded by ACBEEBDG_06909.
- Ethanol [extracellular space] <=> Ethanol [periplasm]. Ethanol transport via diffusion (extracellular to periplasm), encoded by ACBEEBDG_06909.
- Fe2+ [extracellular space] <=> Fe2+ [periplasm]. Iron (II) transport via diffusion (extracellular to periplasm), encoded by ACBEEBDG_01481 or ACBEEBDG_06909.
- Iron (Fe3+) [extracellular space] <=> Iron (Fe3+) [periplasm]. Iron (III) transport via diffusion (extracellular to periplasm), encoded by ACBEEBDG_06909.
- Formate [extracellular space] <=> Formate [periplasm]. Formate transport via diffusion (extracellular to periplasm), encoded by ACBEEBDG_06909.
- D-Galacturonate [extracellular space] <=> D-Galacturonate [periplasm]. D-galacturonate transport via diffusion (extracellular to periplasm), encoded by ACBEEBDG_06909.
- D-Glucuronate [extracellular space] <=> D-Glucuronate [periplasm]. D-glucuronat transport via diffusion (extracellular to periplasm), encoded by ACBEEBDG_06909.
- Glycerol [extracellular space] <=> Glycerol [periplasm]. Glycerol transport via diffusion (extracellular to periplasm), encoded by ACBEEBDG_06909.
- H2O [extracellular space] <=> H2O [periplasm]. H2O transport via diffusion (extracellular to periplasm), encoded by ACBEEBDG_06909 (can also be spontaneous).
- Hydrogen [extracellular space] <=> Hydrogen [periplasm]. Hydrogen transport via diffusion (extracellular to periplasm), encoded by ACBEEBDG_06909.
- Hypoxanthine [extracellular space] <=> Hypoxanthine [periplasm]. Hypoxanthine transport via diffusion (extracellular to periplasm), encoded by ACBEEBDG_06909.
- H+ [extracellular space] <=> H+ [periplasm]. Proton transport via diffusion (extracellular to periplasm), encoded by ACBEEBDG_06909.
- L-Isoleucine [extracellular space] <=> L-Isoleucine [periplasm]. L-isoleucine transport via diffusion (extracellular to periplasm), encoded by ACBEEBDG_06909.
- Isethionic acid [extracellular space] <=> Isethionic acid [periplasm]. Isethionate transport via diffusion (extracellular to periplasm), encoded by ACBEEBDG_06909.
- Potassium [extracellular space] <=> Potassium [periplasm]. Potassium transport via diffusion (extracellular to periplasm), encoded by ACBEEBDG_06909.
- L-Leucine [extracellular space] <=> L-Leucine [periplasm]. L-leucine transport via diffusion (extracellular to periplasm), encoded by ACBEEBDG_06909.
- L-Lysine [extracellular space] <=> L-Lysine [periplasm]. L-lysine transport via diffusion (extracellular to periplasm), encoded by ACBEEBDG_06909.
- Methanol [extracellular space] <=> Methanol [periplasm]. Methanol transport via diffusion (extracellular to periplasm), encoded by ACBEEBDG_06909 (can also be spontaneous).
- Magnesium [extracellular space] <=> Magnesium [periplasm]. Magnesium (Mg+2) transport via diffusion (extracellular to periplasm), encoded by ACBEEBDG_06909.
- Manganese [extracellular space] <=> Manganese [periplasm]. Manganese (Mn+2) transport via diffusion (extracellular to periplasm), encoded by ACBEEBDG_06909.
- Molybdate [extracellular space] <=> Molybdate [periplasm]. Molybdate transport via diffusion (extracellular to periplasm), encoded by ACBEEBDG_06909.
- Methanesulfonate [extracellular space] <=> Methanesulfonate [periplasm]. Methanesulfonate transport via diffusion (extracellular to periplasm), encoded by ACBEEBDG_06909.
- Sodium [extracellular space] <=> Sodium [periplasm]. Sodium transport via diffusion (extracellular to periplasm), encoded by ACBEEBDG_06909.
- Ammonium [extracellular space] <=> Ammonium [periplasm]. Ammonia transport via diffusion (extracellular to periplasm), encoded by ACBEEBDG_06909 (can also be spontaneous).
- Nickel [extracellular space] <=> Nickel [periplasm]. Nickel transport via diffusion (extracellular to periplasm), encoded by ACBEEBDG_06909.
- Nitrite [extracellular space] <=> Nitrite [periplasm]. Nitrite transport via diffusion (extracellular to periplasm), encoded by ACBEEBDG_06909.
- Nitrate [extracellular space] <=> Nitrate [periplasm]. Nitrate transport via diffusion (extracellular to periplasm), encoded by ACBEEBDG_06909.
- O2 [extracellular space] <=> O2 [periplasm]. Oxygen transport via diffusion (extracellular to periplasm), spontaneous (no gene).
- Phosphate [extracellular space] <=> Phosphate [periplasm]. Phosphate transport via diffusion (extracellular to periplasm), encoded by ACBEEBDG_06909.
- Propionate (n-C3:0) [extracellular space] <=> Propionate (n-C3:0) [periplasm]. Propionate transport via diffusion, encoded by ACBEEBDG_06909.
- Pyruvate [extracellular space] <=> Pyruvate [periplasm]. Pyruvate transport via diffusion (extracellular to periplasm), encoded by ACBEEBDG_06909.
- Sulfite [extracellular space] <=> Sulfite [periplasm]. Sulfite transport via diffusion (extracellular to periplasm), encoded by ACBEEBDG_06909.
- Sulfate [extracellular space] <=> Sulfate [periplasm]. Sulfate transport via diffusion (extracellular to periplasm), encoded by ACBEEBDG_05826 or ACBEEBDG_06909.
- Sulfoacetate [extracellular space] <=> Sulfoacetate [periplasm]. Sulfoaceate transport via diffusion (extracellular to periplasm), encoded by ACBEEBDG_06909.
- Taurine [extracellular space] <=> Taurine [periplasm]. Taurine transport via diffusion (extracellular to periplasm), encoded by ACBEEBDG_06909.
- Thiosulfate [extracellular space] <=> Thiosulfate [periplasm]. Thiosulfate transport via diffusion (extracellular to periplasm), encoded by ACBEEBDG_06909.
- L-Valine [extracellular space] <=> L-Valine [periplasm]. L-valine transport via diffusion (extracellular to periplasm), encoded by ACBEEBDG_06909.
- Zinc [extracellular space] <=> Zinc [periplasm]. Zinc (Zn+2) transport via diffusion (extracellular to periplasm), encoded by ACBEEBDG_06909.
Boundary reactions, extracellular space, both ways: Meso-2,6-Diaminoheptanedioate; D-Glycerate 2-phosphate; 3-Phospho-D-glycerate; 4 Hydroxyphenylacetic acid C8H8O3; 4-Aminobutanoate; Acetoacetate; N-Acetyl-D-glucosamine; Cis-Aconitate; O-Acetyl-L-serine; Adenine; 2-Aminoethylphosphonate; 2-Oxoglutarate; D-Alanyl-D-alanine; L-Alanine; D-Allose; AMP; N-Acetyl-D-glucosamine(anhydrous)N-Acetylmuramic acid; Arsenite; L-Aspartate; Beta-Alanine; Cellobiose; CMP; Chloramphenicol; Hydrogen cyanide; DAMP; Decanoate (n-C10:0); DCMP; DGMP; Deoxyguanosine; DIMP C10H12N4O7P; D-Serine; DTMP; DUMP; D-Lactate; Sn-Glycero-3-phosphocholine; Sn-Glycero-3-phosphoethanolamine; Sn-Glycero-3-phospho-1-inositol; Glycerophosphoserine; D-Galactarate; D-Glucarate; L-Glutamine; Glycine betaine; Glycerol 2-phosphate; Glycolate; GMP; Guanosine; Hexanoate (n-C6:0); Isocitrate; IMP; L-alanine-L-glutamate; L-Lactate; Melibiose; D-Methionine; Octanoate (n-C8:0); Ornithine; Phenylacetaldehyde; Phenethylamine; Phosphoenolpyruvate; (R)-Pantothenate; Propanal; L-Prolinylglycine; L-Proline; Putrescine; D-Ribose; Salmochelin-SX; Selenate; Selenite; Sucrose; Thiocyanate; Thiamin; L-Threonine; Tetracycline; UMP; Xanthosine 5'-phosphate; Xanthosine; D-Xylose.

Genes: ACBEEBDG_06909, ACBEEBDG_01481, ACBEEBDG_05826